NAcetModel (HelgeMonsson/MasterThesis): Transport, Inner Membrane (part 1 of 2)
Organism: Escherichia coli str. K-12 substr. MG1655
366 reactions and 299 genes.
The model file names no subsystems; reactions are grouped by the subsystem or pathway that their identifiers have in BiGG, VMH, KEGG or MetaCyc, so a group may be only a fragment of its pathway.

1. 1,2 diacylglycerol transport via flipping (periplasm to cytoplasm, n-C12:0) (12DGR120tipp)
   1,2-Diacyl-sn-glycerol (didodecanoyl, n-C12:0) [periplasm] => 1,2-Diacyl-sn-glycerol (didodecanoyl, n-C12:0) [cytosol]

2. 1,2 diacylglycerol transport via flipping (periplasm to cytoplasm, n-C14:0) (12DGR140tipp)
   1,2-Diacyl-sn-glycerol (ditetradecanoyl, n-C14:0) [periplasm] => 1,2-Diacyl-sn-glycerol (ditetradecanoyl, n-C14:0) [cytosol]

3. 1,2 diacylglycerol transport via flipping (periplasm to cytoplasm, n-C14:1) (12DGR141tipp)
   1,2-Diacyl-sn-glycerol (ditetradec-7-enoyl, n-C14:1) [periplasm] => 1,2-Diacyl-sn-glycerol (ditetradec-7-enoyl, n-C14:1) [cytosol]

4. 1,2 diacylglycerol transport via flipping (periplasm to cytoplasm, n-C16:0) (12DGR160tipp)
   1,2-Diacyl-sn-glycerol (dihexadecanoyl, n-C16:0) [periplasm] => 1,2-Diacyl-sn-glycerol (dihexadecanoyl, n-C16:0) [cytosol]

5. 1,2 diacylglycerol transport via flipping (periplasm to cytoplasm, n-C16:1) (12DGR161tipp)
   1,2-Diacyl-sn-glycerol (dihexadec-9-enoyl, n-C16:1) [periplasm] => 1,2-Diacyl-sn-glycerol (dihexadec-9-enoyl, n-C16:1) [cytosol]

6. 1,2 diacylglycerol transport via flipping (periplasm to cytoplasm, n-C18:0) (12DGR180tipp)
   1,2-Diacyl-sn-glycerol (dioctadecanoyl, n-C18:0) [periplasm] => 1,2-Diacyl-sn-glycerol (dioctadecanoyl, n-C18:0) [cytosol]

7. 1,2 diacylglycerol transport via flipping (periplasm to cytoplasm, n-C18:1) (12DGR181tipp)
   1,2-Diacyl-sn-glycerol (dioctadec-11-enoyl, n-C18:1) [periplasm] => 1,2-Diacyl-sn-glycerol (dioctadec-11-enoyl, n-C18:1) [cytosol]

8. (R)-Propane-1,2-diol facilitated transport (periplasm) (12PPDRtpp)
   (R)-Propane-1,2-diol [periplasm] <=> (R)-Propane-1,2-diol [cytosol]

9. (S)-Propane-1,2-diol facilitated transport (periplasm) (12PPDStpp)
   (S)-Propane-1,2-diol [periplasm] <=> (S)-Propane-1,2-diol [cytosol]

10. 1,4-alpha-D-glucan transport via ABC system (periplasm) (14GLUCANabcpp)
   1,4-alpha-D-glucan [periplasm] + ATP [cytosol] + H2O [cytosol] => 1,4-alpha-D-glucan [cytosol] + ADP [cytosol] + H+ [cytosol] + Phosphate [cytosol]
   Genes: malG and malE and malK and malF

11. 2,3-diaminopropionate transport in via proton symport (23DAPPAt2pp)
   2,3-diaminopropionate [periplasm] + H+ [periplasm] => 2,3-diaminopropionate [cytosol] + H+ [cytosol]

12. Na+/ 2,3-Dioxo-L-gulonate symport (periplasm) (23DOGULNt4pp)
   2,3-Dioxo-L-gulonate [periplasm] + Sodium [periplasm] => 2,3-Dioxo-L-gulonate [cytosol] + Sodium [cytosol]
   Genes: yiaM and yiaO and yiaN

13. 2-Acyl-sn-glycero-3-phosphatidate (n-C12:0) transporter via facilitated diffusion (periplasm) (2AGPA120tipp)
   2-dodecanoyl-sn-glycerol 3-phosphate [periplasm] => 2-dodecanoyl-sn-glycerol 3-phosphate [cytosol]
   Genes: lplT

14. 2-Acyl-sn-glycero-3-phosphatidate (n-C14:0) transporter via facilitated diffusion (periplasm) (2AGPA140tipp)
   2-tetradecanoyl-sn-glycerol 3-phosphate [periplasm] => 2-tetradecanoyl-sn-glycerol 3-phosphate [cytosol]
   Genes: lplT

15. 2-Acyl-sn-glycero-3-phosphatidate (n-C14:1) transporter via facilitated diffusion (periplasm) (2AGPA141tipp)
   2-tetradec-7-enoyl-sn-glycerol 3-phosphate [periplasm] => 2-tetradec-7-enoyl-sn-glycerol 3-phosphate [cytosol]
   Genes: lplT

16. 2-Acyl-sn-glycero-3-phosphatidate (n-C16:0) transporter via facilitated diffusion (periplasm) (2AGPA160tipp)
   2-hexadecanoyl-sn-glycerol 3-phosphate [periplasm] => 2-hexadecanoyl-sn-glycerol 3-phosphate [cytosol]
   Genes: lplT

17. 2-Acyl-sn-glycero-3-phosphatidate (n-C16:1) transporter via facilitated diffusion (periplasm) (2AGPA161tipp)
   2-hexadec-9-enoyl-sn-glycerol 3-phosphate [periplasm] => 2-hexadec-9-enoyl-sn-glycerol 3-phosphate [cytosol]
   Genes: lplT

18. 2-Acyl-sn-glycero-3-phosphatidate (n-C18:0) transporter via facilitated diffusion (periplasm) (2AGPA180tipp)
   2-octadecanoyl-sn-glycerol 3-phosphate [periplasm] => 2-octadecanoyl-sn-glycerol 3-phosphate [cytosol]
   Genes: lplT

19. 2-Acyl-sn-glycero-3-phosphatidate (n-C18:1) transporter via facilitated diffusion (periplasm) (2AGPA181tipp)
   2-octadec-11-enoyl-sn-glycerol 3-phosphate [periplasm] => 2-octadec-11-enoyl-sn-glycerol 3-phosphate [cytosol]
   Genes: lplT

20. 2-Acyl-sn-glycero-3-phosphoethanolamine (n-C12:0) transporter via facilitated diffusion (periplasm) (2AGPE120tipp)
   2-Acyl-sn-glycero-3-phosphoethanolamine (n-C12:0) [periplasm] => 2-Acyl-sn-glycero-3-phosphoethanolamine (n-C12:0) [cytosol]
   Genes: lplT

21. 2-Acyl-sn-glycero-3-phosphoethanolamine (n-C14:0) transporter via facilitated diffusion (periplasm) (2AGPE140tipp)
   2-Acyl-sn-glycero-3-phosphoethanolamine (n-C14:0) [periplasm] => 2-Acyl-sn-glycero-3-phosphoethanolamine (n-C14:0) [cytosol]
   Genes: lplT

22. 2-Acyl-sn-glycero-3-phosphoethanolamine (n-C14:1) transporter via facilitated diffusion (periplasm) (2AGPE141tipp)
   2-Acyl-sn-glycero-3-phosphoethanolamine (n-C14:1) [periplasm] => 2-Acyl-sn-glycero-3-phosphoethanolamine (n-C14:1) [cytosol]
   Genes: lplT

23. 2-Acyl-sn-glycero-3-phosphoethanolamine (n-C16:0) transporter via facilitated diffusion (periplasm) (2AGPE160tipp)
   2-Acyl-sn-glycero-3-phosphoethanolamine (n-C16:0) [periplasm] => 2-Acyl-sn-glycero-3-phosphoethanolamine (n-C16:0) [cytosol]
   Genes: lplT

24. 2-Acyl-sn-glycero-3-phosphoethanolamine (n-C16:1) transporter via facilitated diffusion (periplasm) (2AGPE161tipp)
   2-Acyl-sn-glycero-3-phosphoethanolamine (n-C16:1) [periplasm] => 2-Acyl-sn-glycero-3-phosphoethanolamine (n-C16:1) [cytosol]
   Genes: lplT

25. 2-Acyl-sn-glycero-3-phosphoethanolamine (n-C18:0) transporter via facilitated diffusion (periplasm) (2AGPE180tipp)
   2-Acyl-sn-glycero-3-phosphoethanolamine (n-C18:0) [periplasm] => 2-Acyl-sn-glycero-3-phosphoethanolamine (n-C18:0) [cytosol]
   Genes: lplT

26. 2-Acyl-sn-glycero-3-phosphoethanolamine (n-C18:1) transporter via facilitated diffusion (periplasm) (2AGPE181tipp)
   2-Acyl-sn-glycero-3-phosphoethanolamine (n-C18:1) [periplasm] => 2-Acyl-sn-glycero-3-phosphoethanolamine (n-C18:1) [cytosol]
   Genes: lplT

27. 2-Acyl-sn-glycero-3-phosphoglycerol (n-C12:0) transporter via facilitated diffusion (periplasm) (2AGPG120tipp)
   2-Acyl-sn-glycero-3-phosphoglycerol (n-C12:0) [periplasm] => 2-Acyl-sn-glycero-3-phosphoglycerol (n-C12:0) [cytosol]
   Genes: lplT

28. 2-Acyl-sn-glycero-3-phosphoglycerol (n-C14:0) transporter via facilitated diffusion (periplasm) (2AGPG140tipp)
   2-Acyl-sn-glycero-3-phosphoglycerol (n-C14:0) [periplasm] => 2-Acyl-sn-glycero-3-phosphoglycerol (n-C14:0) [cytosol]
   Genes: lplT

29. 2-Acyl-sn-glycero-3-phosphoglycerol (n-C14:1) transporter via facilitated diffusion (periplasm) (2AGPG141tipp)
   2-Acyl-sn-glycero-3-phosphoglycerol (n-C14:1) [periplasm] => 2-Acyl-sn-glycero-3-phosphoglycerol (n-C14:1) [cytosol]
   Genes: lplT

30. 2-Acyl-sn-glycero-3-phosphoglycerol (n-C16:0) transporter via facilitated diffusion (periplasm) (2AGPG160tipp)
   2-Acyl-sn-glycero-3-phosphoglycerol (n-C16:0) [periplasm] => 2-Acyl-sn-glycero-3-phosphoglycerol (n-C16:0) [cytosol]
   Genes: lplT

31. 2-Acyl-sn-glycero-3-phosphoglycerol (n-C16:1) transporter via facilitated diffusion (periplasm) (2AGPG161tipp)
   2-Acyl-sn-glycero-3-phosphoglycerol (n-C16:1) [periplasm] => 2-Acyl-sn-glycero-3-phosphoglycerol (n-C16:1) [cytosol]
   Genes: lplT

32. 2-Acyl-sn-glycero-3-phosphoglycerol (n-C18:0) transporter via facilitated diffusion (periplasm) (2AGPG180tipp)
   2-Acyl-sn-glycero-3-phosphoglycerol (n-C18:0) [periplasm] => 2-Acyl-sn-glycero-3-phosphoglycerol (n-C18:0) [cytosol]
   Genes: lplT

33. 2-Acyl-sn-glycero-3-phosphoglycerol (n-C18:1) transporter via facilitated diffusion (periplasm) (2AGPG181tipp)
   2-Acyl-sn-glycero-3-phosphoglycerol (n-C18:1) [periplasm] => 2-Acyl-sn-glycero-3-phosphoglycerol (n-C18:1) [cytosol]
   Genes: lplT

34. 2-Deoxy-D-glucose transport via PEP:Pyr PTS (periplasm) (2DGLCptspp)
   2 Deoxy D glucose [periplasm] + Phosphoenolpyruvate [cytosol] => 2 Deoxy D glucose 6 phosphate [cytosol] + Pyruvate [cytosol]
   Genes: ptsH and manX and manZ and ptsI and manY

35. Pyruvate reversible transport via proton symport (periplasm) (PYRt2rpp)
   H+ [periplasm] + Pyruvate [periplasm] <=> H+ [cytosol] + Pyruvate [cytosol]

36. 3-hydroxypropionate transport via proton symport (periplasm) (3HPPtpp)
   3-Hydroxypropanoate [cytosol] + H+ [cytosol] => 3-Hydroxypropanoate [periplasm] + H+ [periplasm]

37. P-aminobenzoyl glutamate:H+ symporter (4ABZGLUtr)
   4-aminobenzoyl-glutamate [periplasm] + H+ [periplasm] <=> 4-aminobenzoyl-glutamate [cytosol] + H+ [cytosol]
   Genes: abgT

38. 4-hydroxybenzoate transport out via antiporter (4HBZt3pp)
   4-Hydroxybenzoate [cytosol] + H+ [periplasm] => 4-Hydroxybenzoate [periplasm] + H+ [cytosol]
   Genes: aaeB and aaeA

39. 5-Dehydro-D-gluconate transport via proton symport, reversible (periplasm) (5DGLCNt2rpp)
   5-Dehydro-D-gluconate [periplasm] + H+ [periplasm] <=> 5-Dehydro-D-gluconate [cytosol] + H+ [cytosol]
   Genes: idnT

40. 5-Methylthio-D-ribose transport via proton symport (periplasm) (5MTRtpp)
   5-Methylthio-D-ribose [cytosol] + H+ [cytosol] => 5-Methylthio-D-ribose [periplasm] + H+ [periplasm]

41. Acetoacetate transport via proton symport  (periplasm) (ACACt2pp)
   Acetoacetate [periplasm] + H+ [periplasm] <=> Acetoacetate [cytosol] + H+ [cytosol]
   Genes: atoE

42. Acetaldehyde reversible transport (periplasm) (ACALDtpp)
   Acetaldehyde [periplasm] <=> Acetaldehyde [cytosol]
   Genes: none (spontaneous)

43. N-Acetyl-D-glucosamine transport via PEP:Pyr PTS  (periplasm) (ACGAptspp)
   N-Acetyl-D-glucosamine [periplasm] + Phosphoenolpyruvate [cytosol] => N-Acetyl-D-glucosamine 6-phosphate [cytosol] + Pyruvate [cytosol]
   Genes: (ptsI and crr and ptsH and ptsG) or (ptsH and ptsI and nagE)

44. N-acetyl-D-mannosamine transport via PTS  (periplasm) (ACMANAptspp)
   N-Acetyl-D-mannosamine [periplasm] + Phosphoenolpyruvate [cytosol] => N-Acetyl-D-mannosamine 6-phosphate [cytosol] + Pyruvate [cytosol]
   Genes: ptsH and manY and ptsI and manX and manZ

45. N-acetylmuramate transport via PEP:Pyr PTS (periplasm) (ACMUMptspp)
   N-Acetylmuramate [periplasm] + Phosphoenolpyruvate [cytosol] => N-acetylmuramate 6-phosphate [cytosol] + Pyruvate [cytosol]
   Genes: crr and ptsI and ptsH and murP

46. N-acetylneuraminate proton symport (periplasm) (ACNAMt2pp)
   N-Acetylneuraminate [periplasm] + H+ [periplasm] => N-Acetylneuraminate [cytosol] + H+ [cytosol]
   Genes: nanT

47. O-Acetyl-L-serine export via facilitated transport (ACSERtpp)
   O-Acetyl-L-serine [cytosol] => O-Acetyl-L-serine [periplasm]
   Genes: eamB or eamA

48. Acetate reversible transport via proton symport (periplasm) (ACt2rpp)
   Acetate [periplasm] + H+ [periplasm] <=> Acetate [cytosol] + H+ [cytosol]
   Genes: satP

49. Na+/Acetate symport (periplasm) (ACt4pp)
   Acetate [periplasm] + Sodium [periplasm] => Acetate [cytosol] + Sodium [cytosol]
   Genes: actP

50. Adenine transport via proton symport (reversible) (periplasm) (ADEt2rpp)
   Adenine [periplasm] + H+ [periplasm] <=> Adenine [cytosol] + H+ [cytosol]
   Genes: xanP or adeP or adeQ

51. Adenosine transport in via proton symport (periplasm) (ADNt2pp_copy1)
   Adenosine [periplasm] + H+ [periplasm] => Adenosine [cytosol] + H+ [cytosol]
   Genes: nupG or nupC

52. Adenosine transport in via proton symport (periplasm) (ADNt2pp_copy2)
   Adenosine [periplasm] + H+ [periplasm] <=> Adenosine [cytosol] + H+ [cytosol]
   Genes: xapB

53. Adenosylcobalamin transport via ABC system (periplasm) (ADOCBLabcpp)
   Adenosylcobalamin [periplasm] + ATP [cytosol] + H2O [cytosol] => Adenosylcobalamin [cytosol] + ADP [cytosol] + H+ [cytosol] + Phosphate [cytosol]
   Genes: btuD and btuF and btuC

54. 2-oxoglutarate reversible transport via symport (periplasm) (AKGt2rpp)
   2-Oxoglutarate [periplasm] + H+ [periplasm] <=> 2-Oxoglutarate [cytosol] + H+ [cytosol]
   Genes: kgtP

55. D-alanyl-D-alanine (DalaDala) transport via ABC system (periplasm) (ALAALAabcpp)
   D-Alanyl-D-alanine [periplasm] + ATP [cytosol] + H2O [cytosol] => ADP [cytosol] + D-Alanyl-D-alanine [cytosol] + H+ [cytosol] + Phosphate [cytosol]
   Genes: (dppA and dppC and dppB and dppF and dppD) or (ddpA and ddpB and ddpF and ddpC and ddpD)

56. Allantoin transport in via proton symport (periplasm) (ALLTNt2rpp)
   Allantoin [periplasm] + H+ [periplasm] <=> Allantoin [cytosol] + H+ [cytosol]
   Genes: allW

57. D-allose transport via ABC system (periplasm) (ALLabcpp)
   D-Allose [periplasm] + ATP [cytosol] + H2O [cytosol] => ADP [cytosol] + D-Allose [cytosol] + H+ [cytosol] + Phosphate [cytosol]
   Genes: alsA and alsB and alsC

58. Aerobactin transport via ABC system (periplasm) (ARBTNabcpp)
   Aerobactin [periplasm] + ATP [cytosol] + H2O [cytosol] => ADP [cytosol] + Aerobactin [cytosol] + H+ [cytosol] + Phosphate [cytosol]
   Genes: fhuC and fhuB and fhuD

59. Arbutin transport via PEP:Pyr PTS (periplasm) (ARBTptspp)
   Arbutin [periplasm] + Phosphoenolpyruvate [cytosol] => Arbutin 6-phosphate [cytosol] + Pyruvate [cytosol]
   Genes: (bglF and ptsI and ptsH) or (ascF and ptsI and ptsH)

60. L-ascorbate transport via PEP:Pyr PTS (periplasm) (ASCBptspp)
   L-Ascorbate [periplasm] + Phosphoenolpyruvate [cytosol] => L-ascorbate-6-phosphate [cytosol] + Pyruvate [cytosol]
   Genes: ulaC and ulaA and ptsH and ptsI and ulaB

61. L-asparagine reversible transport via proton symport (periplasm) (ASNt2rpp)
   L-Asparagine [periplasm] + H+ [periplasm] <=> L-Asparagine [cytosol] + H+ [cytosol]
   Genes: ansP

62. Arsenite efflux via ATP hydrolysis (periplasm) (ASO3t8pp), EC 3.6.3.16
   Arsenite [cytosol] + ATP [cytosol] + H2O [cytosol] => ADP [cytosol] + Arsenite [periplasm] + H+ [cytosol] + Phosphate [cytosol]
   Genes: arsB

63. L-aspartate transport via ABC system (periplasm) (ASPabcpp), EC 3.6.3.21
   L-Aspartate [periplasm] + ATP [cytosol] + H2O [cytosol] => ADP [cytosol] + L-Aspartate [cytosol] + H+ [cytosol] + Phosphate [cytosol]
   Genes: gltJ and gltL and gltI and gltK

64. L-aspartate uptake via facillitated diffusion (ASPtpp)
   L-Aspartate [periplasm] <=> L-Aspartate [cytosol]
   Genes: dauA

65. Succinate:aspartate antiporter (periplasm) (SUCASPtpp)
   L-Aspartate [periplasm] + Succinate [cytosol] <=> L-Aspartate [cytosol] + Succinate [periplasm]
   Genes: dcuA or dcuB or dcuC

66. Succinate transport via diffusion in (periplasm) (SUCCt1pp)
   Succinate [periplasm] <=> Succinate [cytosol]
   Genes: dauA

67. Citrate transport via succinate antiport (periplasm) (CITt7pp)
   Citrate [periplasm] + Succinate [cytosol] => Citrate [cytosol] + Succinate [periplasm]
   Genes: citT

68. Citrate transport out via proton antiport (periplasm) (CITt3pp)
   Citrate [cytosol] + H+ [periplasm] => Citrate [periplasm] + H+ [cytosol]

69. Succinate transport via proton symport (2 H) (periplasm) (SUCCt2_2pp)
   2 H+ [periplasm] + Succinate [periplasm] => 2 H+ [cytosol] + Succinate [cytosol]
   Genes: dctA or satP

70. Succinate:fumarate antiporter (periplasm) (SUCFUMtpp)
   Fumarate [periplasm] + Succinate [cytosol] <=> Fumarate [cytosol] + Succinate [periplasm]
   Genes: dcuB or dcuC or dcuA

71. Fumarate transport via diffusion in (periplasm) (FUMt1pp)
   Fumarate [periplasm] <=> Fumarate [cytosol]
   Genes: dauA

72. Succintate transport via proton symport (3 H) (periplasm) (SUCCt2_3pp)
   3 H+ [periplasm] + Succinate [periplasm] => 3 H+ [cytosol] + Succinate [cytosol]
   Genes: dcuB or dcuA

73. Succinate:malate antiporter (periplasm) (SUCMALtpp)
   L-Malate [periplasm] + Succinate [cytosol] <=> L-Malate [cytosol] + Succinate [periplasm]
   Genes: dcuA or dcuB or dcuC

74. L-malate transport out via proton antiport (periplasm) (MALt3pp)
   H+ [periplasm] + L-Malate [cytosol] => H+ [cytosol] + L-Malate [periplasm]

75. Malate transport via proton symport (2 H) (periplasm) (MALt2_2pp)
   2 H+ [periplasm] + L-Malate [periplasm] => 2 H+ [cytosol] + L-Malate [cytosol]
   Genes: dctA

76. Malate transport via proton symport (3 H) (periplasm) (MALt2_3pp)
   3 H+ [periplasm] + L-Malate [periplasm] => 3 H+ [cytosol] + L-Malate [cytosol]
   Genes: dcuB or dcuA

77. Succinate:D-tartrate antiporter (periplasm) (SUCTARTtpp)
   Succinate [cytosol] + D-tartrate [periplasm] <=> Succinate [periplasm] + D-tartrate [cytosol]
   Genes: dcuB

78. Tartrate/succinate antiporter (periplasm) (TARTRt7pp)
   Succinate [cytosol] + L-tartrate [periplasm] <=> Succinate [periplasm] + L-tartrate [cytosol]
   Genes: ttdT

79. Aspartate transport via proton symport (2 H) (periplasm) (ASPt2_2pp)
   L-Aspartate [periplasm] + 2 H+ [periplasm] => L-Aspartate [cytosol] + 2 H+ [cytosol]
   Genes: dctA

80. L-asparate transport via proton symport (3 H) (periplasm) (ASPt2_3pp)
   L-Aspartate [periplasm] + 3 H+ [periplasm] => L-Aspartate [cytosol] + 3 H+ [cytosol]
   Genes: dcuA or dcuB

81. L-aspartate transport in via proton symport (periplasm) (ASPt2pp)
   L-Aspartate [periplasm] + H+ [periplasm] => L-Aspartate [cytosol] + H+ [cytosol]
   Genes: gltP

82. Beta-alanine transport in via proton symport (periplasm) (BALAt2pp)
   Beta-Alanine [periplasm] + H+ [periplasm] => Beta-Alanine [cytosol] + H+ [cytosol]
   Genes: cycA

83. Biotin transport via proton symport (periplasm) (BTNt2ipp)
   Biotin [periplasm] + H+ [periplasm] => Biotin [cytosol] + H+ [cytosol]

84. Butanesulfonate transport via ABC system (periplasm) (BUTSO3abcpp)
   ATP [cytosol] + Butanesulfonate [periplasm] + H2O [cytosol] => ADP [cytosol] + Butanesulfonate [cytosol] + H+ [cytosol] + Phosphate [cytosol]
   Genes: (ssuC and ssuB and ssuA) or (tauB and tauA and tauC)

85. Butyrate transport via proton symport, reversible (periplasm) (BUTt2rpp)
   Butyrate (n-C4:0) [periplasm] + H+ [periplasm] <=> Butyrate (n-C4:0) [cytosol] + H+ [cytosol]
   Genes: atoE

86. Cobinamide transport via ABC system (uptake, periplasm) (CBIuabcpp), EC 3.6.3.33
   ATP [cytosol] + Cobinamide [periplasm] + H2O [cytosol] => ADP [cytosol] + Cobinamide [cytosol] + H+ [cytosol] + Phosphate [cytosol]
   Genes: btuC and btuF and btuD

87. Cob(1)alamin transport via ABC system (periplasm) (CBL1abcpp), EC 3.6.3.33
   ATP [cytosol] + Cob(I)alamin [periplasm] + H2O [cytosol] => ADP [cytosol] + Cob(I)alamin [cytosol] + H+ [cytosol] + Phosphate [cytosol]
   Genes: btuD and btuF and btuC

88. Cellobiose transport via PEPPyr PTS (CELBpts)
   Cellobiose [extracellular space] + Phosphoenolpyruvate [cytosol] => 6-Phospho-beta-D-glucosyl-(1,4)-D-glucose [cytosol] + Pyruvate [cytosol]
   Genes: (ascF and ptsI and ptsH) or (ptsI and chbB and chbC and chbA and ptsH)

89. L-Cysteinylglycine (Cys-Gly) transport via ABC system (periplasm) (CGLYabcpp)
   ATP [cytosol] + Cys Gly [periplasm] + H2O [cytosol] => ADP [cytosol] + Cys Gly [cytosol] + H+ [cytosol] + Phosphate [cytosol]
   Genes: dppA and dppC and dppB and dppF and dppD

90. Methane Transport(periplasm) (CH4t2pp)
   Methane [cytosol] => Methane [periplasm]

91. Cholate transport via proton antiport (CHOLATEtpp)
   Cholate c [cytosol] + H+ [periplasm] => Cholate c [periplasm] + H+ [cytosol]
   Genes: mdtM

92. Chitobiose transport via PEP:Pyr PTS (periplasm) (CHTBSptspp)
   N,N'-diacetylchitobiose [periplasm] + Phosphoenolpyruvate [cytosol] => Diacetylchitobiose-6-phosphate [cytosol] + Pyruvate [cytosol]
   Genes: chbB and chbC and chbA and ptsH and ptsI

93. CO2 transporter via diffusion (periplasm) (CO2tpp)
   CO2 [periplasm] <=> CO2 [cytosol]
   Genes: none (spontaneous)

94. Coprogen transport via ABC system (periplasm) (CPGNabcpp)
   ATP [cytosol] + Coprogen [periplasm] + H2O [cytosol] => ADP [cytosol] + Coprogen [cytosol] + H+ [cytosol] + Phosphate [cytosol]
   Genes: fhuC and fhuB and fhuD

95. L-carnitine transport via ABC system (periplasm) (CRNabcpp)
   ATP [cytosol] + L-Carnitine [periplasm] + H2O [cytosol] => ADP [cytosol] + L-Carnitine [cytosol] + H+ [cytosol] + Phosphate [cytosol]
   Genes: proX and proV and proW

96. L-carnitine outward transport (H+ antiport) (CRNt2rpp)
   L-Carnitine [periplasm] + H+ [periplasm] <=> L-Carnitine [cytosol] + H+ [cytosol]
   Genes: proP

97. Carnitine/butyrobetaine antiporter (periplasm) (CRNt7pp)
   L-Carnitine [periplasm] + Gamma-butyrobetaine [cytosol] => L-Carnitine [cytosol] + Gamma-butyrobetaine [periplasm]
   Genes: caiT

98. Cytosine transport in via proton symport (periplasm) (CSNt2pp)
   Cytosine [periplasm] + H+ [periplasm] => Cytosine [cytosol] + H+ [cytosol]
   Genes: codB

99. Crotonobetaine transport via ABC system (periplasm) (CTBTabcpp)
   ATP [cytosol] + Crotonobetaine [periplasm] + H2O [cytosol] => ADP [cytosol] + Crotonobetaine [cytosol] + H+ [cytosol] + Phosphate [cytosol]
   Genes: proW and proV and proX

100. Cronobetaine outward transport (H+ antiport) (CTBTt2rpp)
   Crotonobetaine [periplasm] + H+ [periplasm] <=> Crotonobetaine [cytosol] + H+ [cytosol]
   Genes: proP

101. Copper transport out via permease (no H+) (CUt2pp)
   Cu+ [cytosol] => Cu+ [periplasm]
   Genes: mscL or mscK or ynaI or ybdG or mscM or mscS or ybiO

102. Cyanate transport via proton symport (periplasm) (CYNTt2pp)
   Cyanate [periplasm] + H+ [periplasm] => Cyanate [cytosol] + H+ [cytosol]
   Genes: cynX

103. D-cysteine uptake via ABC system (periplasm) (CYSDabcpp)
   ATP [cytosol] + D-Cysteine [periplasm] + H2O [cytosol] => ADP [cytosol] + D-Cysteine [cytosol] + H+ [cytosol] + Phosphate [cytosol]

104. Cystine efflux transport (CYSItpp)
   L Cystine [cytosol] => L Cystine [periplasm]
   Genes: yijE

105. Cytidine transport in via proton symport (periplasm) (CYTDt2pp_copy1)
   Cytidine [periplasm] + H+ [periplasm] => Cytidine [cytosol] + H+ [cytosol]
   Genes: nupC or nupG

106. Cytidine transport in via proton symport (periplasm) (CYTDt2pp_copy2)
   Cytidine [periplasm] + H+ [periplasm] <=> Cytidine [cytosol] + H+ [cytosol]
   Genes: xapB

107. Deoxyadenosine transport in via proton symport (periplasm) (DADNt2pp)
   Deoxyadenosine [periplasm] + H+ [periplasm] => Deoxyadenosine [cytosol] + H+ [cytosol]
   Genes: nupC or nupG

108. D-alanine transport in via proton symport (periplasm) (DALAt2pp)
   D-Alanine [periplasm] + H+ [periplasm] => D-Alanine [cytosol] + H+ [cytosol]
   Genes: cycA

109. M-diaminopimelic acid ABC transport (periplasm) (DAPabcpp)
   Meso-2,6-Diaminoheptanedioate [periplasm] + ATP [cytosol] + H2O [cytosol] => Meso-2,6-Diaminoheptanedioate [cytosol] + ADP [cytosol] + H+ [cytosol] + Phosphate [cytosol]

110. Deoxycytidine transport in via proton symport (periplasm) (DCYTt2pp)
   Deoxycytidine [periplasm] + H+ [periplasm] => Deoxycytidine [cytosol] + H+ [cytosol]
   Genes: nupC or nupG

111. 2-dehydro-3-deoxy-D-gluconate transport via proton symport, reversible (periplasm) (DDGLCNt2rpp)
   2-Dehydro-3-deoxy-D-gluconate [periplasm] + H+ [periplasm] <=> 2-Dehydro-3-deoxy-D-gluconate [cytosol] + H+ [cytosol]
   Genes: kdgT

112. Deoxyguanosine transport in via proton symport (periplasm) (DGSNt2pp)
   Deoxyguanosine [periplasm] + H+ [periplasm] => Deoxyguanosine [cytosol] + H+ [cytosol]
   Genes: nupG

113. Dihydroxyacetone transport via facilitated diffusion (periplasm) (DHAtpp)
   Dihydroxyacetone [periplasm] <=> Dihydroxyacetone [cytosol]

114. 2,3-dihydroxypropane 1-sulfonate transporter (DHPStr)
   2,3-Dihydroxypropane-1-sulfonate [cytosol] => 2,3-Dihydroxypropane-1-sulfonate [periplasm]
   Genes: yihP

115. Deoxyinosine transport in via proton symport (periplasm) (DINSt2pp)
   Deoxyinosine [periplasm] + H+ [periplasm] => Deoxyinosine [cytosol] + H+ [cytosol]
   Genes: nupG

116. Dimethyl sulfoxide transport via diffusion (periplasm) (DMSOtpp)
   Dimethyl sulfoxide [periplasm] <=> Dimethyl sulfoxide [cytosol]
   Genes: none (spontaneous)

117. D-serine transport in via proton symport (periplasm) (DSERt2pp)
   H+ [periplasm] + D-Serine [periplasm] => H+ [cytosol] + D-Serine [cytosol]
   Genes: cycA

118. Deoxyuridine transport in via proton symport (periplasm) (DURIt2pp)
   Deoxyuridine [periplasm] + H+ [periplasm] => Deoxyuridine [cytosol] + H+ [cytosol]
   Genes: nupC or nupG

119. D-xylonate reversible tranposrt (periplasm) (DXYLONtpp)
   D-Xylonate [periplasm] <=> D-Xylonate [cytosol]

120. D-lactate transport via proton symport (periplasm) (D_LACt2pp)
   H+ [periplasm] + D-Lactate [periplasm] <=> H+ [cytosol] + D-Lactate [cytosol]
   Genes: lldP or glcA

121. Ethanolamine transport in via proton symport (ETHAt2pp)
   Ethanolamine [periplasm] + H+ [periplasm] => Ethanolamine [cytosol] + H+ [cytosol]

122. Ethanesulfonate transport via ABC system (periplasm) (ETHSO3abcpp)
   ATP [cytosol] + Ethanesulfonate [periplasm] + H2O [cytosol] => ADP [cytosol] + Ethanesulfonate [cytosol] + H+ [cytosol] + Phosphate [cytosol]
   Genes: ssuC and ssuB and ssuA

123. Ethanol reversible transport via diffusion (periplasm) (ETOHtrpp)
   Ethanol [periplasm] <=> Ethanol [cytosol]
   Genes: none (spontaneous)

124. Fructose-6-phosphate transport via phosphate antiport (periplasm) (F6Pt6_2pp)
   D-Fructose 6-phosphate [periplasm] + 2 Phosphate [cytosol] => D-Fructose 6-phosphate [cytosol] + 2 Phosphate [periplasm]
   Genes: uhpT

125. FAD transporter, periplasm (FADt)
   FAD [cytosol] => FAD [periplasm]
   Genes: yeeO

126. Formaldehyde transport via diffusion (periplasm) (FALDtpp)
   Formaldehyde [periplasm] <=> Formaldehyde [cytosol]
   Genes: none (spontaneous)

127. Enterochelin transport (secretion) (FEENTERtpp)
   Enterochelin [cytosol] + H+ [periplasm] => Enterochelin [periplasm] + H+ [cytosol]
   Genes: entS

128. FMN transporter, periplasm (FMNt)
   FMN [cytosol] => FMN [periplasm]
   Genes: yeeO

129. Fructoselysine transport via proton symport (periplasm) (FRULYSt2pp)
   Fructoselysine [periplasm] + H+ [periplasm] => Fructoselysine [cytosol] + H+ [cytosol]
   Genes: frlA

130. D-fructuronate transport via proton symport, reversible (periplasm) (FRUURt2rpp)
   D-Fructuronate [periplasm] + H+ [periplasm] <=> D-Fructuronate [cytosol] + H+ [cytosol]
   Genes: gntP

131. Fructose transport via PEP:Pyr PTS (f6p generating) (periplasm) (FRUpts2pp)
   D-Fructose [periplasm] + Phosphoenolpyruvate [cytosol] => D-Fructose 6-phosphate [cytosol] + Pyruvate [cytosol]
   Genes: manY and manX and ptsI and manZ and ptsH

132. D-fructose transport via PEP:Pyr PTS (periplasm) (FRUptspp)
   D-Fructose [periplasm] + Phosphoenolpyruvate [cytosol] => D-Fructose 1-phosphate [cytosol] + Pyruvate [cytosol]
   Genes: ptsH and fruA and fruB and ptsI

133. L-fucose transport via proton symport (periplasm) (FUCtpp)
   L-Fucose [periplasm] + H+ [periplasm] <=> L-Fucose [cytosol] + H+ [cytosol]
   Genes: fucP

134. Fumarate transport via proton symport (2 H) (periplasm) (FUMt2_2pp)
   Fumarate [periplasm] + 2 H+ [periplasm] => Fumarate [cytosol] + 2 H+ [cytosol]
   Genes: dctA

135. Fumarate transport via proton symport (3 H) (periplasm) (FUMt2_3pp)
   Fumarate [periplasm] + 3 H+ [periplasm] => Fumarate [cytosol] + 3 H+ [cytosol]
   Genes: dcuA or dcuB or dcuC

136. F- efflux transport (Ftpp)
   Fluoride [cytosol] => Fluoride [periplasm]
   Genes: crcB

137. Sn-glycerol-3-phosphocholine transport via ABC system (periplasm) (G3PCabcpp)
   ATP [cytosol] + Sn-Glycero-3-phosphocholine [periplasm] + H2O [cytosol] => ADP [cytosol] + Sn-Glycero-3-phosphocholine [cytosol] + H+ [cytosol] + Phosphate [cytosol]
   Genes: ugpC and ugpE and ugpB and ugpA

138. Sn-glycerol-3-phosphoethanolamine transport via ABC system (periplasm) (G3PEabcpp)
   ATP [cytosol] + Sn-Glycero-3-phosphoethanolamine [periplasm] + H2O [cytosol] => ADP [cytosol] + Sn-Glycero-3-phosphoethanolamine [cytosol] + H+ [cytosol] + Phosphate [cytosol]
   Genes: ugpC and ugpE and ugpB and ugpA

139. Sn-glycerol-3-phosphoglycerol transport via ABC system (periplasm) (G3PGabcpp)
   ATP [cytosol] + Glycerophosphoglycerol [periplasm] + H2O [cytosol] => ADP [cytosol] + Glycerophosphoglycerol [cytosol] + H+ [cytosol] + Phosphate [cytosol]
   Genes: ugpC and ugpE and ugpB and ugpA

140. Sn-glycerol-3-phosphoethanolamine transport via ABC system (periplasm) (G3PIabcpp)
   ATP [cytosol] + Sn-Glycero-3-phospho-1-inositol [periplasm] + H2O [cytosol] => ADP [cytosol] + Sn-Glycero-3-phospho-1-inositol [cytosol] + H+ [cytosol] + Phosphate [cytosol]
   Genes: ugpC and ugpE and ugpB and ugpA

141. Sn-glycerol-3-phosphoserine transport via ABC system (periplasm) (G3PSabcpp)
   ATP [cytosol] + Glycerophosphoserine [periplasm] + H2O [cytosol] => ADP [cytosol] + Glycerophosphoserine [cytosol] + H+ [cytosol] + Phosphate [cytosol]
   Genes: ugpC and ugpE and ugpB and ugpA

142. Glucose-6-phosphate transport via phosphate antiport (periplasm) (G6Pt6_2pp)
   D-Glucose 6-phosphate [periplasm] + 2 Phosphate [cytosol] => D-Glucose 6-phosphate [cytosol] + 2 Phosphate [periplasm]
   Genes: uhpT

143. L-galactonate transport via proton symport (periplasm) (GALCTNLt2pp)
   L-Galactonate [periplasm] + H+ [periplasm] => L-Galactonate [cytosol] + H+ [cytosol]
   Genes: lgoT

144. D-galactonate transport via proton symport (periplasm) (GALCTNt2pp)
   D-Galactonate [periplasm] + H+ [periplasm] => D-Galactonate [cytosol] + H+ [cytosol]
   Genes: dgoT

145. D-galactarte transport via proton symport, reversible (periplasm) (GALCTt2rpp)
   D-Galactarate [periplasm] + H+ [periplasm] <=> D-Galactarate [cytosol] + H+ [cytosol]
   Genes: gudP or garP

146. Galactitol transport via PEP:Pyr PTS (periplasm) (GALTptspp)
   Galactitol [periplasm] + Phosphoenolpyruvate [cytosol] => Galactitol 1-phosphate [cytosol] + Pyruvate [cytosol]
   Genes: gatC and ptsH and gatA and gatB and ptsI

147. D-galacturonate transport via proton symport, reversible (periplasm) (GALURt2rpp)
   D-Galacturonate [periplasm] + H+ [periplasm] <=> D-Galacturonate [cytosol] + H+ [cytosol]
   Genes: exuT

148. D-galactose transport via ABC system (periplasm) (GALabcpp), EC 3.6.3.17
   ATP [cytosol] + D-Galactose [periplasm] + H2O [cytosol] => ADP [cytosol] + D-Galactose [cytosol] + H+ [cytosol] + Phosphate [cytosol]
   Genes: (mglC and mglA and mglB) or (ytfQ and ytfT and ytfR and yjfF)

149. D-galactose transport in via proton symport (periplasm) (GALt2pp)
   D-Galactose [periplasm] + H+ [periplasm] => D-Galactose [cytosol] + H+ [cytosol]
   Genes: galP

150. D-Glucosamine 6-phosphate transport via phosphate antiport (periplasm) (GAM6Pt6_2pp)
   D-Glucosamine 6-phosphate [periplasm] + 2 Phosphate [cytosol] => D-Glucosamine 6-phosphate [cytosol] + 2 Phosphate [periplasm]
   Genes: uhpT

151. D-glucosamine transport via PEP:Pyr PTS (periplasm) (GAMptspp)
   D-Glucosamine [periplasm] + Phosphoenolpyruvate [cytosol] => D-Glucosamine 6-phosphate [cytosol] + Pyruvate [cytosol]
   Genes: ptsH and ptsI and manZ and manX and manY

152. D-gluconate transport via proton symport, reversible (periplasm) (GLCNt2rpp)
   D-Gluconate [periplasm] + H+ [periplasm] <=> D-Gluconate [cytosol] + H+ [cytosol]
   Genes: gntP or gntU or gntT or idnT

153. D-glucarate transport via proton symport, reversible (periplasm) (GLCRt2rpp)
   D-Glucarate [periplasm] + H+ [periplasm] <=> D-Glucarate [cytosol] + H+ [cytosol]
   Genes: garP or gudP

154. D-glucuronate transport via proton symport, reversible (periplasm) (GLCURt2rpp)
   D-Glucuronate [periplasm] + H+ [periplasm] <=> D-Glucuronate [cytosol] + H+ [cytosol]
   Genes: kdgT or exuT

155. D-glucose transport via ABC system (periplasm) (GLCabcpp), EC 3.6.3.17
   ATP [cytosol] + D-Glucose [periplasm] + H2O [cytosol] => ADP [cytosol] + D-Glucose [cytosol] + H+ [cytosol] + Phosphate [cytosol]
   Genes: mglA and mglC and mglB

156. D-glucose transport via PEP:Pyr PTS (periplasm) (GLCptspp)
   D-Glucose [periplasm] + Phosphoenolpyruvate [cytosol] => D-Glucose 6-phosphate [cytosol] + Pyruvate [cytosol]
   Genes: (malX and ptsH and crr and ptsI) or (ptsG and ptsI and ptsH and crr) or (manZ and ptsH and manY and manX and ptsI)

157. D-glucose transport in via proton symport (periplasm) (GLCt2pp)
   D-Glucose [periplasm] + H+ [periplasm] => D-Glucose [cytosol] + H+ [cytosol]
   Genes: galP

158. L-glutamine transport via ABC system (periplasm) (GLNabcpp), EC 3.6.3.21
   ATP [cytosol] + L-Glutamine [periplasm] + H2O [cytosol] => ADP [cytosol] + L-Glutamine [cytosol] + H+ [cytosol] + Phosphate [cytosol]
   Genes: glnH and glnQ and glnP

159. L-glutamate transport via ABC system (periplasm) (GLUabcpp), EC 3.6.3.21
   ATP [cytosol] + L-Glutamate [periplasm] + H2O [cytosol] => ADP [cytosol] + L-Glutamate [cytosol] + H+ [cytosol] + Phosphate [cytosol]
   Genes: gltK and gltI and gltJ and gltL

160. 4-aminobutyrate/glutamate antiport (periplasm) (GLUABUTt7pp)
   4-Aminobutanoate [cytosol] + L-Glutamate [periplasm] <=> 4-Aminobutanoate [periplasm] + L-Glutamate [cytosol]
   Genes: gadC

161. 4-aminobutyrate transport in via proton symport (periplasm) (ABUTt2pp)
   4-Aminobutanoate [periplasm] + H+ [periplasm] => 4-Aminobutanoate [cytosol] + H+ [cytosol]
   Genes: gabP

162. L-glutamate transport via proton symport, reversible (periplasm) (GLUt2rpp)
   L-Glutamate [periplasm] + H+ [periplasm] <=> L-Glutamate [cytosol] + H+ [cytosol]
   Genes: gltP

163. Na+/glutamate symport (periplasm) (GLUt4pp)
   L-Glutamate [periplasm] + Sodium [periplasm] => L-Glutamate [cytosol] + Sodium [cytosol]
   Genes: gltS

164. Glyceraldehyde facilitated diffusion (periplasm) (GLYALDtpp)
   D-Glyceraldehyde [periplasm] <=> D-Glyceraldehyde [cytosol]
   Genes: glpF

165. Sn-Glycerol 2-phosphate transport via ABC system (periplasm) (GLYC2Pabcpp)
   ATP [cytosol] + Glycerol 2-phosphate [periplasm] + H2O [cytosol] => ADP [cytosol] + Glycerol 2-phosphate [cytosol] + H+ [cytosol] + Phosphate [cytosol]
   Genes: ugpC and ugpB and ugpE and ugpA

166. Sn-Glycerol 3-phosphate transport via ABC system (periplasm) (GLYC3Pabcpp), EC 3.6.3.20
   ATP [cytosol] + Glycerol 3-phosphate [periplasm] + H2O [cytosol] => ADP [cytosol] + Glycerol 3-phosphate [cytosol] + H+ [cytosol] + Phosphate [cytosol]
   Genes: ugpA and ugpE and ugpB and ugpC

167. Glycerol-3-phosphate : phosphate antiporter (periplasm) (GLYC3Pt6pp)
   Glycerol 3-phosphate [periplasm] + Phosphate [cytosol] => Glycerol 3-phosphate [cytosol] + Phosphate [periplasm]
   Genes: glpT

168. D-glycerate transport via proton symport, reversible (periplasm) (GLYCAt2rpp)
   (R)-Glycerate [periplasm] + H+ [periplasm] <=> (R)-Glycerate [cytosol] + H+ [cytosol]
   Genes: garP or gudP

169. Glycolate transport via proton symport, reversible (periplasm) (GLYCLTt2rpp)
   Glycolate [periplasm] + H+ [periplasm] <=> Glycolate [cytosol] + H+ [cytosol]
   Genes: lldP or glcA

170. Glycolate transport via sodium symport (periplasm) (GLYCLTt4pp)
   Glycolate [periplasm] + Sodium [periplasm] => Glycolate [cytosol] + Sodium [cytosol]
   Genes: actP

171. Glycerol transport via channel (periplasm) (GLYCtpp)
   Glycerol [cytosol] <=> Glycerol [periplasm]
   Genes: glpF (can also be spontaneous)

172. Guanine transport in via proton symport (periplasm) (GUAt2pp)
   Guanine [periplasm] + H+ [periplasm] => Guanine [cytosol] + H+ [cytosol]
   Genes: xanP

173. Guanine transport via diffusion (periplasm) (GUAtpp)
   Guanine [periplasm] <=> Guanine [cytosol]
   Genes: ghxQ or ghxP

174. H2O transport via diffusion (periplasm) (H2Otpp)
   H2O [periplasm] <=> H2O [cytosol]
   Genes: aqpZ (can also be spontaneous)

175. H2s transport (periplasm) (H2St1pp)
   Hydrogen sulfide [cytosol] => Hydrogen sulfide [periplasm]
   Genes: none (spontaneous)

176. Hydrogen transport diffusion (periplasm) (H2tpp)
   Hydrogen [periplasm] <=> Hydrogen [cytosol]
   Genes: none (spontaneous)

177. 3-hydroxycinnamic acid transport via proton symport, reversible (periplasm) (HCINNMt2rpp)
   3-hydroxycinnamic acid [periplasm] + H+ [periplasm] <=> 3-hydroxycinnamic acid [cytosol] + H+ [cytosol]
   Genes: mhpT

178. Hexanoate transport via proton symport, reversible (periplasm) (HEXt2rpp)
   H+ [periplasm] + Hexanoate (n-C6:0) [periplasm] <=> H+ [cytosol] + Hexanoate (n-C6:0) [cytosol]
   Genes: atoE

179. L-histidine transport via ABC system (periplasm) (HISabcpp), EC 3.6.3.21
   ATP [cytosol] + H2O [cytosol] + L-Histidine [periplasm] => ADP [cytosol] + H+ [cytosol] + L-Histidine [cytosol] + Phosphate [cytosol]
   Genes: hisM and hisP and hisQ and hisJ

180. L-histidine reversible transport via proton symport (periplasm) (HISt2rpp)
   H+ [periplasm] + L-Histidine [periplasm] <=> H+ [cytosol] + L-Histidine [cytosol]
   Genes: aroP

181. L-homoserineserine efflux via proton symport (HOMt2pp)
   H+ [periplasm] + L-Homoserine [cytosol] => H+ [cytosol] + L-Homoserine [periplasm]
   Genes: rhtA or rhtB

182. 3-(3-hydroxyphenyl)propionate transport via proton symport, reversible (periplasm) (HPPPNt2rpp)
   3-(3-hydroxy-phenyl)propionate [periplasm] + H+ [periplasm] <=> 3-(3-hydroxy-phenyl)propionate [cytosol] + H+ [cytosol]
   Genes: mhpT

183. Hypoxanthine transport (periplasm) (HYXNtpp)
   Hypoxanthine [periplasm] <=> Hypoxanthine [cytosol]
   Genes: ghxP or ghxQ

184. L-idonate transport via proton symport, reversible (periplasm) (IDONt2rpp), EC 3.6.3
   H+ [periplasm] + L-Idonate [periplasm] <=> H+ [cytosol] + L-Idonate [cytosol]
   Genes: idnT

185. Na+/myo-inositol symporter (periplasm) (INOSTt4pp)
   Myo-Inositol [periplasm] + Sodium [periplasm] => Myo-Inositol [cytosol] + Sodium [cytosol]
   Genes: yidK

186. Isethionate transport via ABC system (periplasm) (ISETACabcpp)
   ATP [cytosol] + H2O [cytosol] + Isethionic acid [periplasm] => ADP [cytosol] + H+ [cytosol] + Isethionic acid [cytosol] + Phosphate [cytosol]
   Genes: (tauA and tauB and tauC) or (ssuB and ssuC and ssuA)

187. KDO(2)-lipid IV A transport via ABC system (periplasm) (K2L4Aabcpp)
   ATP [cytosol] + H2O [cytosol] + KDO(2)-lipid IV(A) [cytosol] => ADP [cytosol] + H+ [cytosol] + KDO(2)-lipid IV(A) [periplasm] + Phosphate [cytosol]
   Genes: msbA

188. L-alanyl-D-glutamate transport in via proton symport (periplasm) (LALADGLUtpp)
   L-alanine-D-glutamate [periplasm] + H+ [periplasm] => L-alanine-D-glutamate [cytosol] + H+ [cytosol]
   Genes: dtpD or dtpA or dtpB or dtpC

189. L-alanyl-L-glutamate transport in via proton symport (periplasm) (LALALGLUtpp)
   L-alanine-L-glutamate [periplasm] + H+ [periplasm] => L-alanine-L-glutamate [cytosol] + H+ [cytosol]
   Genes: dtpA or dtpB or dtpC or dtpD